Histidine metabolism in an organism or community that the file does not name
Subsystem of MEint6647_SEED_model (celawson87/reverseEcology), a genome-scale metabolic model of an organism or community that the file does not name. It holds 6 reactions and 8 genes.
The model file names no subsystems; reactions are grouped by the subsystem or pathway that their identifiers have in BiGG, VMH, KEGG or MetaCyc, so a group may be only a fragment of its pathway.

1. Imidazole acetaldehyde:NAD+ oxidoreductase (rxn02853_c0), EC 1.2.1.3
   Imidazole acetaldehyde + H2O + NAD → 2 H+ + NADH + 4-Imidazoleacetate  (cytosol_0)
   Genes: kb|g.261708.CDS.384 or kb|g.261708.CDS.215 or kb|g.261708.CDS.35

2. N-(5'-Phospho-D-ribosylformimino)-5-amino-1- (rxn03175_c0), EC 5.3.1.16
   phosphoribosylformiminoaicar-phosphate ⇌ phosphoribulosylformimino-AICAR-phosphate  (cytosol_0)
   Genes: kb|g.261708.CDS.277

3. 4-imidazolone-5-propanoate amidohydrolase (rxn01642_c0), EC 3.5.2.7
   H2O + 4-Imidazolone-5-propanoate → N-Formimino-L-glutamate  (cytosol_0)
   Genes: kb|g.261708.CDS.129

4. N-Formimino-L-glutamate formiminohydrolase (rxn01639_c0), EC 3.5.3.8
   Formamide + L-Glutamate → N-Formimino-L-glutamate + H2O  (cytosol_0)
   Genes: kb|g.261708.CDS.908

5. 4,5-Dihydro-4-oxo-5-imidazolepropanoate hydro-lyase (rxn02085_c0), EC 4.2.1.49
   4-Imidazolone-5-propanoate ⇌ H2O + Urocanate  (cytosol_0)
   Genes: kb|g.261708.CDS.128

6. L-Histidine ammonia-lyase (rxn00867_c0), EC 4.3.1.3
   L-Histidine → NH3 + Urocanate  (cytosol_0)
   Genes: kb|g.261708.CDS.130

Genes: kb|g.261708.CDS.384, kb|g.261708.CDS.215, kb|g.261708.CDS.35, kb|g.261708.CDS.277, kb|g.261708.CDS.129, kb|g.261708.CDS.908, kb|g.261708.CDS.128, kb|g.261708.CDS.130